N-GLYCAN SYNTHESIS in an organism or community that the file does not name (part 2 of 2)
Subsystem of model_iCHO2291 (LewisLabUCSD/iCHO3K), a genome-scale metabolic model of an organism or community that the file does not name. It holds 155 reactions and 67 genes.

reaction | equation | compartment | EC | gene rule | PMID
S16Tg_1: beta-galactoside alpha-2,6-sialyltransferase | CMP-N-acetyl-beta-neuraminate(2-) + de-Fuc form of PA6 -> H+ + CMP + sl2n2m2masn | Golgi apparatus | - | (100689389) or (100763756) | -
S23TN2g | 2 CMP-N-acetyl-beta-neuraminate(2-) + de-Fuc form of PA6 -> 2 H+ + 2 CMP + de-Fuc form of PA6 | Golgi apparatus | 2.4.99.4 | (100754088) or (100767717) or (100689187) or (100689440) | -
M13N4Tg: alpha-1,3-mannosyl-glycoprotein 4-beta-N-acetylglucosaminyltransferase | UDP-N-acetyl-alpha-D-glucosamine(2-) + ((N-acetyl-D-glucosaminyl)2-(alpha-D-mannosyl)2-beta-D-mannosyl-diacetylchitobiosyl)-L-asparagine (protein) -> H+ + UDP + ((N-acetyl-D-glucosaminyl)3-(alpha-D-mannosyl)2-beta-D-mannosyl-diacetylchitobiosyl)-L-asparagine (protein) | Golgi apparatus | 2.4.1.145 | (100766200) or (100768637) or (100774333) | -
F6T4g: glycoprotein 6-alpha-L-fucosyltransferase | GDP-L-fucose(2-) + ((N-acetyl-D-glucosaminyl)3-(alpha-D-mannosyl)2-beta-D-mannosyl-diacetylchitobiosyl)-L-asparagine (protein) -> H+ + GDP + Fn3m2masn | Golgi apparatus | 2.4.1.68 | 100751648 | -
G14N2g | 3 UDP-D-galactose(2-) + ((N-acetyl-D-glucosaminyl)3-(alpha-D-mannosyl)2-beta-D-mannosyl-diacetylchitobiosyl)-L-asparagine (protein) -> 3 H+ + 3 UDP + L3n3m2masn | Golgi apparatus | 2.4.1.38 | (100689347) or (100689430) or (100689434) or (100689346) or (100689435) or (100689438) | -
M13N14N3T1g | UDP-N-acetyl-alpha-D-glucosamine(2-) + L3n3m2masn -> H+ + UDP + Nl3n3m2masn | Golgi apparatus | 2.4.1.146 | (100773213) or (100769077) or (100768656) or (100760456) or (100766691) | -
G14N7g | UDP-D-galactose(2-) + Nl3n3m2masn -> H+ + UDP + Lnl3n3m2masn | Golgi apparatus | 2.4.1.38 | (100689347) or (100689430) or (100689434) or (100689346) or (100689435) or (100689438) | -
S23TN8g | 3 CMP-N-acetyl-beta-neuraminate(2-) + Lnl3n3m2masn -> 3 H+ + 3 CMP + S3lnl3n3m2masn | Golgi apparatus | 2.4.99.4 | (100754088) or (100767717) or (100689187) or (100689440) | -
S23TN3g | 3 CMP-N-acetyl-beta-neuraminate(2-) + L3n3m2masn -> 3 H+ + 3 CMP + S3l3n3m2masn | Golgi apparatus | 2.4.99.4 | (100754088) or (100767717) or (100689187) or (100689440) | -
M16N6Tg: alpha-1,6-mannosyl-glycoprotein 6-beta-N-acetylglucosaminyltransferase | UDP-N-acetyl-alpha-D-glucosamine(2-) + ((N-acetyl-D-glucosaminyl)3-(alpha-D-mannosyl)2-beta-D-mannosyl-diacetylchitobiosyl)-L-asparagine (protein) -> H+ + UDP + ((N-acetyl-D-glucosaminyl)4-(alpha-D-mannosyl)2-beta-D-mannosyl-diacetylchitobiosyl)-L-asparagine (protein) | Golgi apparatus | 2.4.1.155 | (100760162) or (100771275) | -
F6T5g: glycoprotein 6-alpha-L-fucosyltransferase | GDP-L-fucose(2-) + ((N-acetyl-D-glucosaminyl)4-(alpha-D-mannosyl)2-beta-D-mannosyl-diacetylchitobiosyl)-L-asparagine (protein) -> H+ + GDP + Fn4m2masn | Golgi apparatus | 2.4.1.68 | 100751648 | -
G14N8g | 4 UDP-D-galactose(2-) + ((N-acetyl-D-glucosaminyl)4-(alpha-D-mannosyl)2-beta-D-mannosyl-diacetylchitobiosyl)-L-asparagine (protein) -> 4 H+ + 4 UDP + L4n4m2masn | Golgi apparatus | 2.4.1.38 | (100689347) or (100689430) or (100689434) or (100689346) or (100689435) or (100689438) | -
M13N14N3T3g | UDP-N-acetyl-alpha-D-glucosamine(2-) + L4n4m2masn -> H+ + UDP + Nbl4n4m2masn | Golgi apparatus | 2.4.1.146 | (100773213) or (100769077) or (100768656) or (100760456) or (100766691) | -
G14N15g | UDP-D-galactose(2-) + Nbl4n4m2masn -> H+ + UDP + Lnbl4n4m2masn | Golgi apparatus | 2.4.1.38 | (100689347) or (100689430) or (100689434) or (100689346) or (100689435) or (100689438) | -
S23TN16g | 4 CMP-N-acetyl-beta-neuraminate(2-) + Lnbl4n4m2masn -> 4 H+ + 4 CMP + S4lnbl4n4m2masn | Golgi apparatus | 2.4.99.4 | (100754088) or (100767717) or (100689187) or (100689440) | -
M1613N1614N3T1g | 2 UDP-N-acetyl-alpha-D-glucosamine(2-) + L4n4m2masn -> 2 H+ + 2 UDP + N2bdl4n4m2masn | Golgi apparatus | 2.4.1.146 | (100773213) or (100769077) or (100768656) or (100760456) or (100766691) | -
G14N19g | 2 UDP-D-galactose(2-) + N2bdl4n4m2masn -> 2 H+ + 2 UDP + L2n2bdl4n4m2masn | Golgi apparatus | 2.4.1.38 | (100689347) or (100689430) or (100689434) or (100689346) or (100689435) or (100689438) | -
S23TN20g | 4 CMP-N-acetyl-beta-neuraminate(2-) + L2n2bdl4n4m2masn -> 4 H+ + 4 CMP + S4l2n2bdl4n4m2masn | Golgi apparatus | 2.4.99.4 | (100754088) or (100767717) or (100689187) or (100689440) | -
M1613N3xN3T1g | 3 UDP-N-acetyl-alpha-D-glucosamine(2-) + L4n4m2masn -> 3 H+ + 3 UDP + N3l4n4m2masn | Golgi apparatus | 2.4.1.146 | (100773213) or (100769077) or (100768656) or (100760456) or (100766691) | -
G14N21g | 3 UDP-D-galactose(2-) + N3l4n4m2masn -> 3 H+ + 3 UDP + L3n3l4n4m2masn | Golgi apparatus | 2.4.1.38 | (100689347) or (100689430) or (100689434) or (100689346) or (100689435) or (100689438) | -
S23TN22g | 4 CMP-N-acetyl-beta-neuraminate(2-) + L3n3l4n4m2masn -> 4 H+ + 4 CMP + S4l3n3l4n4m2masn | Golgi apparatus | 2.4.99.4 | (100754088) or (100767717) or (100689187) or (100689440) | -
M16N1216N3T1g | 2 UDP-N-acetyl-alpha-D-glucosamine(2-) + L4n4m2masn -> 2 H+ + 2 UDP + N2cdl4n4m2masn | Golgi apparatus | 2.4.1.146 | (100773213) or (100769077) or (100768656) or (100760456) or (100766691) | -
G14N17g | 2 UDP-D-galactose(2-) + N2cdl4n4m2masn -> 2 H+ + 2 UDP + L2n2cdl4n4m2masn | Golgi apparatus | 2.4.1.38 | (100689347) or (100689430) or (100689434) or (100689346) or (100689435) or (100689438) | -
S23TN18g | 4 CMP-N-acetyl-beta-neuraminate(2-) + L2n2cdl4n4m2masn -> 4 H+ + 4 CMP + S4l2n2cdl4n4m2masn | Golgi apparatus | 2.4.99.4 | (100754088) or (100767717) or (100689187) or (100689440) | -
M16N12N3T1g | UDP-N-acetyl-alpha-D-glucosamine(2-) + L4n4m2masn -> H+ + UDP + Ncl4n4m2masn | Golgi apparatus | 2.4.1.146 | (100773213) or (100769077) or (100768656) or (100760456) or (100766691) | -
G14N13g | UDP-D-galactose(2-) + Ncl4n4m2masn -> H+ + UDP + Lncl4n4m2masn | Golgi apparatus | 2.4.1.38 | (100689347) or (100689430) or (100689434) or (100689346) or (100689435) or (100689438) | -
S23TN14g | 4 CMP-N-acetyl-beta-neuraminate(2-) + Lncl4n4m2masn -> 4 H+ + 4 CMP + S4lncl4n4m2masn | Golgi apparatus | 2.4.99.4 | (100754088) or (100767717) or (100689187) or (100689440) | -
M16N16N3T1g | UDP-N-acetyl-alpha-D-glucosamine(2-) + L4n4m2masn -> H+ + UDP + Ndl4n4m2masn | Golgi apparatus | 2.4.1.146 | (100773213) or (100769077) or (100768656) or (100760456) or (100766691) | -
G14N11g | UDP-D-galactose(2-) + Ndl4n4m2masn -> H+ + UDP + Lndl4n4m2masn | Golgi apparatus | 2.4.1.38 | (100689347) or (100689430) or (100689434) or (100689346) or (100689435) or (100689438) | -
S23TN12g | 4 CMP-N-acetyl-beta-neuraminate(2-) + Lndl4n4m2masn -> 4 H+ + 4 CMP + S4lndl4n4m2masn | Golgi apparatus | 2.4.99.4 | (100754088) or (100767717) or (100689187) or (100689440) | -
S23TN9g | 4 CMP-N-acetyl-beta-neuraminate(2-) + L4n4m2masn -> 4 H+ + 4 CMP + S4l4n4m2masn | Golgi apparatus | 2.4.99.4 | (100754088) or (100767717) or (100689187) or (100689440) | -
M16N4Tg: alpha-1,6-mannosyl-glycoprotein 4-beta-N-acetylglucosaminyltransferase | UDP-N-acetyl-alpha-D-glucosamine(2-) + ((N-acetyl-D-glucosaminyl)4-(alpha-D-mannosyl)2-beta-D-mannosyl-diacetylchitobiosyl)-L-asparagine (protein) -> H+ + UDP + ((N-acetyl-D-glucosaminyl)5-(alpha-D-mannosyl)2-beta-D-mannosyl-diacetylchitobiosyl)-L-asparagine (protein) | Golgi apparatus | 2.4.1.201 | 100760589 | -
M14NTg: beta-1,4-mannosyl-glycoprotein 4-beta-N-acetylglucosaminyltransferase | UDP-N-acetyl-alpha-D-glucosamine(2-) + ((N-acetyl-D-glucosaminyl)2-(alpha-D-mannosyl)2-beta-D-mannosyl-diacetylchitobiosyl)-L-asparagine (protein) -> H+ + UDP + N-Acetyl-beta-D-glucosaminyl-1,2-alpha-D-mannosyl-1,3-(N-acetyl-beta-D-glucosaminyl-1,2-alpha-D-mannosyl-1,6)-(N-acetyl-beta-D-glucosaminyl-1,4)-beta-D-mannosyl-1,4-N-acetyl-beta-D-glucosaminyl-R | Golgi apparatus | 2.4.1.144 | 100689076 | -
M16N6T2g | UDP-N-acetyl-alpha-D-glucosamine(2-) + ((N-acetyl-D-glucosaminyl)2-(alpha-D-mannosyl)2-beta-D-mannosyl-diacetylchitobiosyl)-L-asparagine (protein) -> H+ + UDP + N3rm2masn | Golgi apparatus | 2.4.1.155 | (100760162) or (100771275) | -
F6T6g: glycoprotein 6-alpha-L-fucosyltransferase | GDP-L-fucose(2-) + N3rm2masn -> H+ + GDP + Fn3rm2masn | Golgi apparatus | 2.4.1.68 | 100751648 | -
G14N3g | 3 UDP-D-galactose(2-) + N3rm2masn -> 3 H+ + 3 UDP + L3n3rm2masn | Golgi apparatus | 2.4.1.38 | (100689347) or (100689430) or (100689434) or (100689346) or (100689435) or (100689438) | -
S23TN4g | 3 CMP-N-acetyl-beta-neuraminate(2-) + L3n3rm2masn -> 3 H+ + 3 CMP + S3l3n3rm2masn | Golgi apparatus | 2.4.99.4 | (100754088) or (100767717) or (100689187) or (100689440) | -
M13N4T2g | UDP-N-acetyl-alpha-D-glucosamine(2-) + N3rm2masn -> H+ + UDP + ((N-acetyl-D-glucosaminyl)4-(alpha-D-mannosyl)2-beta-D-mannosyl-diacetylchitobiosyl)-L-asparagine (protein) | Golgi apparatus | 2.4.1.146 | (100768637) or (100766200) or (100774333) | -
MM7Cag: mannosyl-oligosaccharide 1,2-alpha-mannosidase, Golgi apparatus | H2O + (alpha-D-mannosyl)7-beta-D-mannosyl-diacetylchitobiosyl-L-asparagine, isoform A (protein) -> (alpha-D-mannosyl)6-beta-D-mannosyl-diacetylchitobiosyl-L-asparagine (protein) + D-Mannose | Golgi apparatus | 3.2.1.113 | (100767553) or (100770527) or (100761494) | -
MM6bg: mannosyl-oligosaccharide 1,2-alpha-mannosidase, Golgi apparatus | H2O + (alpha-D-mannosyl)6-beta-D-mannosyl-diacetylchitobiosyl-L-asparagine (protein) -> D-Mannose + (alpha-D-mannosyl)5-beta-D-mannosyl-diacetylchitobiosyl-L-asparagine (protein) | Golgi apparatus | 3.2.1.113 | (100767553) or (100770527) or (100761494) | -
MG1er: mannosyl-oligosaccharide glucosidase, endoplasmic reticulum | H2O + (alpha-D-Glucosyl)3-(alpha-D-mannosyl)8-beta-D-mannosyl-diacetylchitobiosyl-L-asparagine (protein) -> D-glucose + (alpha-D-Glucosyl)2-(alpha-D-mannosyl)8-beta-D-mannosyl-diacetylchitobiosyl-L-asparagine (protein) | endoplasmic reticulum | 3.2.1.106 | 100689098 | -
G2M8MASNterg: g2m8masn transport from endoplasmic reticulum to Golgi apparatus | (alpha-D-Glucosyl)2-(alpha-D-mannosyl)8-beta-D-mannosyl-diacetylchitobiosyl-L-asparagine (protein) [endoplasmic reticulum] -> (alpha-D-Glucosyl)2-(alpha-D-mannosyl)8-beta-D-mannosyl-diacetylchitobiosyl-L-asparagine (protein) [Golgi apparatus] | several | - | - | -
ENMAN2g: Endomannosidase (glc2man-producing), Golgi apparatus | H2O + (alpha-D-Glucosyl)2-(alpha-D-mannosyl)8-beta-D-mannosyl-diacetylchitobiosyl-L-asparagine (protein) -> (alpha-D-mannosyl)7-beta-D-mannosyl-diacetylchitobiosyl-L-asparagine, isoform A (protein) + (2)[glucose-1,3]-mannose oligosaccharide | Golgi apparatus | 3.2.1.130 | 100682532 | -
MG2er: mannosyl-oligosaccharide glucosidase, endoplasmic reticulum | H2O + (alpha-D-Glucosyl)2-(alpha-D-mannosyl)8-beta-D-mannosyl-diacetylchitobiosyl-L-asparagine (protein) -> D-glucose + (alpha-D-Glucosyl)-(alpha-D-mannosyl)8-beta-D-mannosyl-diacetylchitobiosyl-L-asparagine (protein) | endoplasmic reticulum | 3.2.1.84 | 100752162 and 100753910 | -
G1M8MASNterg: g1m8masn transport from endoplasmic reticulum to Golgi apparatus | (alpha-D-Glucosyl)-(alpha-D-mannosyl)8-beta-D-mannosyl-diacetylchitobiosyl-L-asparagine (protein) [endoplasmic reticulum] -> (alpha-D-Glucosyl)-(alpha-D-mannosyl)8-beta-D-mannosyl-diacetylchitobiosyl-L-asparagine (protein) [Golgi apparatus] | several | - | - | -
ENMAN1g: Endomannosidase (glc1man-producing), Golgi apparatus | H2O + (alpha-D-Glucosyl)-(alpha-D-mannosyl)8-beta-D-mannosyl-diacetylchitobiosyl-L-asparagine (protein) -> (alpha-D-mannosyl)7-beta-D-mannosyl-diacetylchitobiosyl-L-asparagine, isoform A (protein) + glucose-1,3-mannose oligosaccharide | Golgi apparatus | 3.2.1.130 | 100682532 | -
MAN1_7Ber: mannosidase I, endoplasmic reticulum (g1m7masnB-producing) | H2O + (alpha-D-Glucosyl)-(alpha-D-mannosyl)8-beta-D-mannosyl-diacetylchitobiosyl-L-asparagine (protein) -> glucosyl-(alpha-D-mannosyl)7-beta-D-mannosyl-diacetylchitobiosyl-L-asparagine, isoform B (protein) + D-Mannose | endoplasmic reticulum | 3.2.1.113 | 100756512 | -
G1M7MASNBterg: g1m7masnC endoplasmic reticulum to Golgi transport | glucosyl-(alpha-D-mannosyl)7-beta-D-mannosyl-diacetylchitobiosyl-L-asparagine, isoform B (protein) [endoplasmic reticulum] -> glucosyl-(alpha-D-mannosyl)7-beta-D-mannosyl-diacetylchitobiosyl-L-asparagine, isoform B (protein) [Golgi apparatus] | several | - | - | -
ENMAN5g: Endomannosidase (m6masnB2-producing), Golgi apparatus | H2O + glucosyl-(alpha-D-mannosyl)7-beta-D-mannosyl-diacetylchitobiosyl-L-asparagine, isoform B (protein) -> glucose-1,3-mannose oligosaccharide + (alpha-D-mannosyl)6-beta-D-mannosyl-diacetylchitobiosyl-L-asparagine (protein) | Golgi apparatus | 3.2.1.130 | 100682532 | -
MM6B1bg: mannosyl-oligosaccharide 1,2-alpha-mannosidase, Golgi apparatus | H2O + (alpha-D-mannosyl)6-beta-D-mannosyl-diacetylchitobiosyl-L-asparagine (protein) -> (alpha-D-mannosyl)5-beta-D-mannosyl-diacetylchitobiosyl-L-asparagine (protein) + D-Mannose | Golgi apparatus | 3.2.1.113 | (100767553) or (100761494) or (100770527) | -
MM5bg: mannosyl-oligosaccharide 1,2-alpha-mannosidase, Golgi apparatus | H2O + (alpha-D-mannosyl)5-beta-D-mannosyl-diacetylchitobiosyl-L-asparagine (protein) -> D-Mannose + (alpha-D-mannosyl)4-beta-D-mannosyl-diacetylchitobiosyl-L-asparagine (protein) | Golgi apparatus | 3.2.1.113 | (100767553) or (100770527) or (100761494) | -
MM6B2g: mannosyl-oligosaccharide 1,2-alpha-mannosidase, Golgi apparatus | H2O + (alpha-D-mannosyl)6-beta-D-mannosyl-diacetylchitobiosyl-L-asparagine (protein) -> D-Mannose + (alpha-D-mannosyl)5-beta-D-mannosyl-diacetylchitobiosyl-L-asparagine (protein) | Golgi apparatus | 3.2.1.113 | (100770527) or (100761494) or (100767553) | -
MM5cg: mannosyl-oligosaccharide 1,2-alpha-mannosidase, Golgi apparatus | H2O + (alpha-D-mannosyl)5-beta-D-mannosyl-diacetylchitobiosyl-L-asparagine (protein) -> D-Mannose + (alpha-D-mannosyl)4-beta-D-mannosyl-diacetylchitobiosyl-L-asparagine (protein) | Golgi apparatus | 3.2.1.113 | (100770527) or (100761494) or (100767553) | -
MAN2_6B1er: mannosidase II, endoplasmic reticulum (g1m6masnB1-producing) | H2O + glucosyl-(alpha-D-mannosyl)7-beta-D-mannosyl-diacetylchitobiosyl-L-asparagine, isoform B (protein) -> glucosyl-(alpha-D-mannosyl)6-beta-D-mannosyl-diacetylchitobiosyl-L-asparagine (protein) + D-Mannose | endoplasmic reticulum | - | - | -
G1M6MASNB1terg: g1m6masnB1 endoplasmic reticulum to Golgi transport | glucosyl-(alpha-D-mannosyl)6-beta-D-mannosyl-diacetylchitobiosyl-L-asparagine (protein) [endoplasmic reticulum] -> glucosyl-(alpha-D-mannosyl)6-beta-D-mannosyl-diacetylchitobiosyl-L-asparagine (protein) [Golgi apparatus] | several | - | - | -
ENMAN6g: Endomannosidase (m5masnB1-producing), Golgi apparatus | H2O + glucosyl-(alpha-D-mannosyl)6-beta-D-mannosyl-diacetylchitobiosyl-L-asparagine (protein) -> glucose-1,3-mannose oligosaccharide + (alpha-D-mannosyl)5-beta-D-mannosyl-diacetylchitobiosyl-L-asparagine (protein) | Golgi apparatus | 3.2.1.130 | 100682532 | -
MAN2_7Cer: mannosidase II, endoplasmic reticulum (g1m7masnC-producing) | H2O + (alpha-D-Glucosyl)-(alpha-D-mannosyl)8-beta-D-mannosyl-diacetylchitobiosyl-L-asparagine (protein) -> glucosyl-(alpha-D-mannosyl)7-beta-D-mannosyl-diacetylchitobiosyl-L-asparagine, isoform C (protein) + D-Mannose | endoplasmic reticulum | - | - | -
G1M7MASNCterg: g1m7masnC endoplasmic reticulum to Golgi transport | glucosyl-(alpha-D-mannosyl)7-beta-D-mannosyl-diacetylchitobiosyl-L-asparagine, isoform C (protein) [endoplasmic reticulum] -> glucosyl-(alpha-D-mannosyl)7-beta-D-mannosyl-diacetylchitobiosyl-L-asparagine, isoform C (protein) [Golgi apparatus] | several | - | - | -
ENMAN4g: Endomannosidase (m6masnC-producing), Golgi apparatus | H2O + glucosyl-(alpha-D-mannosyl)7-beta-D-mannosyl-diacetylchitobiosyl-L-asparagine, isoform C (protein) -> glucose-1,3-mannose oligosaccharide + (alpha-D-mannosyl)6-beta-D-mannosyl-diacetylchitobiosyl-L-asparagine (protein) | Golgi apparatus | 3.2.1.130 | 100682532 | -
MAN1_6B1er: mannosidase I, endoplasmic reticulum (g1m6masnB1-producing) | H2O + glucosyl-(alpha-D-mannosyl)7-beta-D-mannosyl-diacetylchitobiosyl-L-asparagine, isoform C (protein) -> glucosyl-(alpha-D-mannosyl)6-beta-D-mannosyl-diacetylchitobiosyl-L-asparagine (protein) + D-Mannose | endoplasmic reticulum | 3.2.1.113 | 100756512 | -
MG3er: mannosyl-oligosaccharide glucosidase, endoplasmic reticulum | H2O + (alpha-D-Glucosyl)-(alpha-D-mannosyl)8-beta-D-mannosyl-diacetylchitobiosyl-L-asparagine (protein) -> D-glucose + (alpha-D-mannosyl)8-beta-D-mannosyl-diacetylchitobiosyl-L-asparagine (protein) | endoplasmic reticulum | 3.2.1.84 | 100752162 and 100753910 | -
M8MASNterg: m8masn transport from ER to Golgi apparatus | (alpha-D-mannosyl)8-beta-D-mannosyl-diacetylchitobiosyl-L-asparagine (protein) [endoplasmic reticulum] -> (alpha-D-mannosyl)8-beta-D-mannosyl-diacetylchitobiosyl-L-asparagine (protein) [Golgi apparatus] | several | - | - | -
MM8Ag: mannosyl-oligosaccharide 1,2-alpha-mannosidase, Golgi apparatus | H2O + (alpha-D-mannosyl)8-beta-D-mannosyl-diacetylchitobiosyl-L-asparagine (protein) -> (alpha-D-mannosyl)7-beta-D-mannosyl-diacetylchitobiosyl-L-asparagine, isoform A (protein) + D-Mannose | Golgi apparatus | 3.2.1.113 | (100767553) or (100770527) or (100761494) | -
MM8Cg: mannosyl-oligosaccharide 1,2-alpha-mannosidase, Golgi apparatus | H2O + (alpha-D-mannosyl)8-beta-D-mannosyl-diacetylchitobiosyl-L-asparagine (protein) -> D-Mannose + (alpha-D-mannosyl)7-beta-D-mannosyl-diacetylchitobiosyl-L-asparagine, isoform C (protein) | Golgi apparatus | 3.2.1.113 | (100767553) or (100770527) or (100761494) | -
MM7Cbg: mannosyl-oligosaccharide 1,2-alpha-mannosidase, Golgi apparatus | H2O + (alpha-D-mannosyl)7-beta-D-mannosyl-diacetylchitobiosyl-L-asparagine, isoform C (protein) -> (alpha-D-mannosyl)6-beta-D-mannosyl-diacetylchitobiosyl-L-asparagine (protein) + D-Mannose | Golgi apparatus | 3.2.1.113 | (100767553) or (100770527) or (100761494) | -
MM8Ber: mannosyl-oligosaccharide 1,2-alpha-mannosidase, endoplasmic reticulum | H2O + (alpha-D-mannosyl)8-beta-D-mannosyl-diacetylchitobiosyl-L-asparagine (protein) -> (alpha-D-mannosyl)7-beta-D-mannosyl-diacetylchitobiosyl-L-asparagine, isoform B (protein) + D-Mannose | endoplasmic reticulum | 3.2.1.113 | 100756512 | -
M7MASNBterg: m7masnB transport from endoplasmic reticulum to Golgi apparatus | (alpha-D-mannosyl)7-beta-D-mannosyl-diacetylchitobiosyl-L-asparagine, isoform B (protein) [endoplasmic reticulum] -> (alpha-D-mannosyl)7-beta-D-mannosyl-diacetylchitobiosyl-L-asparagine, isoform B (protein) [Golgi apparatus] | several | - | - | -
MM7B1g: mannosyl-oligosaccharide 1,2-alpha-mannosidase, Golgi apparatus | H2O + (alpha-D-mannosyl)7-beta-D-mannosyl-diacetylchitobiosyl-L-asparagine, isoform B (protein) -> D-Mannose + (alpha-D-mannosyl)6-beta-D-mannosyl-diacetylchitobiosyl-L-asparagine (protein) | Golgi apparatus | 3.2.1.113 | (100767553) or (100770527) or (100761494) | -
MM6B1ag: mannosyl-oligosaccharide 1,2-alpha-mannosidase, Golgi apparatus | H2O + (alpha-D-mannosyl)6-beta-D-mannosyl-diacetylchitobiosyl-L-asparagine (protein) -> (alpha-D-mannosyl)5-beta-D-mannosyl-diacetylchitobiosyl-L-asparagine (protein) + D-Mannose | Golgi apparatus | 3.2.1.113 | (100767553) or (100770527) or (100761494) | -
MM7B2g: mannosyl-oligosaccharide 1,2-alpha-mannosidase, Golgi apparatus | H2O + (alpha-D-mannosyl)7-beta-D-mannosyl-diacetylchitobiosyl-L-asparagine, isoform B (protein) -> (alpha-D-mannosyl)6-beta-D-mannosyl-diacetylchitobiosyl-L-asparagine (protein) + D-Mannose | Golgi apparatus | 3.2.1.113 | (100767553) or (100770527) or (100761494) | -
DOLPMT2_er: dolichyl-phosphate-mannose-glycolipid alpha-mannosyltransferase (uterus) | Dolichyl phosphate D-mannose + (alpha-D-Mannosyl)5-beta-D-mannosyl-diacetylchitobiosyldiphosphodolichol -> H+ + dolichyl phosphate(2-) + (alpha-D-Mannosyl)6-beta-D-mannosyl-diacetylchitobiosyldiphosphodolichol | endoplasmic reticulum | 2.4.1.259 | 100755062 | -
DOLPMT3er: dolichyl-phosphate-mannose-glycolipid alpha-mannosyltransferase (liver) | Dolichyl phosphate D-mannose + (alpha-D-Mannosyl)6-beta-D-mannosyl-diacetylchitobiosyldiphosphodolichol -> H+ + dolichyl phosphate(2-) + (alpha-D-Mannosyl)7-beta-D-mannosyl-diacetylchitobiosyldiphosphodolichol | endoplasmic reticulum | 2.4.1.260 | 100770096 | -
DOLPMT4_er: dolichyl-phosphate-mannose-glycolipid alpha-mannosyltransferase (uterus) | Dolichyl phosphate D-mannose + (alpha-D-Mannosyl)7-beta-D-mannosyl-diacetylchitobiosyldiphosphodolichol -> H+ + dolichyl phosphate(2-) + (alpha-D-Mannosyl)8-beta-D-mannosyl-diacetylchitobiosyldiphosphodolichol | endoplasmic reticulum | 2.4.1.261 | 100755062 | -